Peptidoglycan biosynthesis - Streptococcus pyogenes Manfredo (serotype M5)
KEGG pathway spf00550
Organism: Streptococcus pyogenes Manfredo (serotype M5) (Prokaryotes > Bacteria > Bacilli > Streptococcus)
The steps and any description are KEGG's general ones. This genome's genes are matched to them by orthology.
Class: Metabolism > Glycan biosynthesis and metabolism

Reactions
- UDP-N-acetyl-alpha-D-glucosamine => UDP-N-acetyl-3-(1-carboxyvinyl)-D-glucosamine. Phosphoenolpyruvate + UDP-N-acetyl-alpha-D-glucosamine <=> UDP-N-acetyl-3-(1-carboxyvinyl)-D-glucosamine + Orthophosphate (R00660, EC 2.5.1.7). Catalysed by UDP-N-acetylglucosamine 1-carboxyvinyltransferase: murA1 (SpyM51224), murZ (SpyM50752).
- UDP-N-acetyl-3-(1-carboxyvinyl)-D-glucosamine => UDP-N-acetylmuramate. UDP-N-acetylmuramate + NAD+ <=> UDP-N-acetyl-3-(1-carboxyvinyl)-D-glucosamine + NADH + H+ (R03191, EC 1.3.1.98). Catalysed by UDP-N-acetylmuramate dehydrogenase: murB (SpyM50963).
- UDP-N-acetylmuramate => UDP-N-acetylmuramoyl-L-alanine. ATP + UDP-N-acetylmuramate + L-Alanine <=> ADP + Orthophosphate + UDP-N-acetylmuramoyl-L-alanine (R03193, EC 6.3.2.8). Catalysed by UDP-N-acetylmuramate--alanine ligase: murC (SpyM51565).
- UDP-N-acetylmuramoyl-L-alanine => UDP-N-acetylmuramoyl-L-alanyl-D-glutamate. ATP + UDP-N-acetylmuramoyl-L-alanine + D-Glutamate <=> ADP + Orthophosphate + UDP-N-acetylmuramoyl-L-alanyl-D-glutamate (R02783, EC 6.3.2.9). Catalysed by UDP-N-acetylmuramoylalanine--D-glutamate ligase: murD (SpyM50599).
- UDP-N-acetylmuramoyl-L-alanyl-D-glutamate => UDP-N-acetylmuramoyl-L-alanyl-gamma-D-glutamyl-L-lysine. ATP + UDP-N-acetylmuramoyl-L-alanyl-D-glutamate + L-Lysine <=> ADP + Orthophosphate + UDP-N-acetylmuramoyl-L-alanyl-gamma-D-glutamyl-L-lysine (R02786, EC 6.3.2.7). Catalysed by UDP-N-acetylmuramoyl-L-alanyl-D-glutamate-L-lysine ligase: murE (SpyM51533).
- UDP-N-acetylmuramoyl-L-alanyl-gamma-D-glutamyl-L-lysine + D-Alanyl-D-alanine => UDPMurNAc(oyl-L-Ala-D-gamma-Glu-L-Lys-D-Ala-D-Ala). ATP + UDP-N-acetylmuramoyl-L-alanyl-gamma-D-glutamyl-L-lysine + D-Alanyl-D-alanine <=> ADP + Orthophosphate + UDPMurNAc(oyl-L-Ala-D-gamma-Glu-L-Lys-D-Ala-D-Ala) (R04573, EC 6.3.2.10). Catalysed by UDP-N-acetylmuramoyl-tripeptide--D-alanyl-D-alanine ligase: murF (SpyM50703).
- UDPMurNAc(oyl-L-Ala-D-gamma-Glu-L-Lys-D-Ala-D-Ala) + di-trans,poly-cis-Undecaprenyl phosphate => MurAc(oyl-L-Ala-D-gamma-Glu-L-Lys-D-Ala-D-Ala)-diphospho-undecaprenol. UDPMurNAc(oyl-L-Ala-D-gamma-Glu-L-Lys-D-Ala-D-Ala) + di-trans,poly-cis-Undecaprenyl phosphate <=> UMP + MurAc(oyl-L-Ala-D-gamma-Glu-L-Lys-D-Ala-D-Ala)-diphospho-undecaprenol (R05629, EC 2.7.8.13). Catalysed by phospho-N-acetylmuramoyl-pentapeptide-transferase: mraY (SpyM50426).
- MurAc(oyl-L-Ala-D-gamma-Glu-L-Lys-D-Ala-D-Ala)-diphospho-undecaprenol => Undecaprenyl-diphospho-N-acetylmuramoyl-(N-acetylglucosamine)-L-alanyl-gamma-D-glutamyl-L-lysyl-D-alanyl-D-alanine. MurAc(oyl-L-Ala-D-gamma-Glu-L-Lys-D-Ala-D-Ala)-diphospho-undecaprenol + UDP-N-acetyl-alpha-D-glucosamine <=> Undecaprenyl-diphospho-N-acetylmuramoyl-(N-acetylglucosamine)-L-alanyl-gamma-D-glutamyl-L-lysyl-D-alanyl-D-alanine + UDP (R05662, EC 2.4.1.227). Catalysed by UDP-N-acetylglucosamine--N-acetylmuramyl-(pentapeptide) pyrophosphoryl-undecaprenol N-acetylglucosamine transferase: murG (SpyM50600).
- Undecaprenyl-diphospho-N-acetylmuramoyl-(N-acetylglucosamine)-L-alanyl-gamma-D-glutamyl-L-lysyl-D-alanyl-D-alanine => Undecaprenyl-diphospho-N-acetylmuramoyl-(N-acetylglucosamine)-L-alanyl-D-isoglutaminyl-L-lysyl-D-alanyl-D-alanine. ATP + Undecaprenyl-diphospho-N-acetylmuramoyl-(N-acetylglucosamine)-L-alanyl-gamma-D-glutamyl-L-lysyl-D-alanyl-D-alanine + Ammonia <=> ADP + Orthophosphate + Undecaprenyl-diphospho-N-acetylmuramoyl-(N-acetylglucosamine)-L-alanyl-D-isoglutaminyl-L-lysyl-D-alanyl-D-alanine (R05030, EC 6.3.5.13). Catalysed by lipid II isoglutaminyl synthase (glutamine-hydrolysing): SpyM51000; lipid II isoglutaminyl synthase (glutamine-hydrolysing): SpyM50999.
- Undecaprenyl-diphospho-N-acetylmuramoyl-(N-acetylglucosamine)-L-alanyl-gamma-D-glutamyl-L-lysyl-D-alanyl-D-alanine => Undecaprenyl-diphospho-N-acetylmuramoyl-(N-acetylglucosamine)-L-alanyl-gamma-D-glutamyl-L-lysyl-(L-alanyl)-D-alanyl-D-alanine. L-Alanyl-tRNA + Undecaprenyl-diphospho-N-acetylmuramoyl-(N-acetylglucosamine)-L-alanyl-gamma-D-glutamyl-L-lysyl-D-alanyl-D-alanine <=> tRNA(Ala) + Undecaprenyl-diphospho-N-acetylmuramoyl-(N-acetylglucosamine)-L-alanyl-gamma-D-glutamyl-L-lysyl-(L-alanyl)-D-alanyl-D-alanine (R08779, EC 2.3.2.10). Catalysed by serine/alanine adding enzyme: murM (SpyM50878), murM (SpyM51352).
- Undecaprenyl-diphospho-N-acetylmuramoyl-(N-acetylglucosamine)-L-alanyl-gamma-D-glutamyl-L-lysyl-(L-alanyl)-D-alanyl-D-alanine => Undecaprenyl-diphospho-N-acetylmuramoyl-(N-acetylglucosamine)-L-alanyl-gamma-D-glutamyl-L-lysyl-(L-alanyl-L-alanyl)-D-alanyl-D-alanine. L-Alanyl-tRNA + Undecaprenyl-diphospho-N-acetylmuramoyl-(N-acetylglucosamine)-L-alanyl-gamma-D-glutamyl-L-lysyl-(L-alanyl)-D-alanyl-D-alanine <=> tRNA(Ala) + Undecaprenyl-diphospho-N-acetylmuramoyl-(N-acetylglucosamine)-L-alanyl-gamma-D-glutamyl-L-lysyl-(L-alanyl-L-alanyl)-D-alanyl-D-alanine (R08780, EC 2.3.2.-). Catalysed by alanine adding enzyme: murN (SpyM51353).
- UDP-N-acetylmuramoyl-L-alanyl-gamma-D-glutamyl-meso-2,6-diaminopimelate + D-Alanyl-D-alanine => UDP-N-acetylmuramoyl-L-alanyl-D-glutamyl-6-carboxy-L-lysyl-D-alanyl-D-alanine. ATP + UDP-N-acetylmuramoyl-L-alanyl-gamma-D-glutamyl-meso-2,6-diaminopimelate + D-Alanyl-D-alanine <=> ADP + Orthophosphate + UDP-N-acetylmuramoyl-L-alanyl-D-glutamyl-6-carboxy-L-lysyl-D-alanyl-D-alanine (R04617, EC 6.3.2.10). Catalysed by UDP-N-acetylmuramoyl-tripeptide--D-alanyl-D-alanine ligase: murF.
- UDP-N-acetylmuramoyl-L-alanyl-D-glutamyl-6-carboxy-L-lysyl-D-alanyl-D-alanine + di-trans,poly-cis-Undecaprenyl phosphate => Undecaprenyl-diphospho-N-acetylmuramoyl-L-alanyl-D-glutamyl-meso-2,6-diaminopimeloyl-D-alanyl-D-alanine. UDP-N-acetylmuramoyl-L-alanyl-D-glutamyl-6-carboxy-L-lysyl-D-alanyl-D-alanine + di-trans,poly-cis-Undecaprenyl phosphate <=> UMP + Undecaprenyl-diphospho-N-acetylmuramoyl-L-alanyl-D-glutamyl-meso-2,6-diaminopimeloyl-D-alanyl-D-alanine (R05630, EC 2.7.8.13). Catalysed by phospho-N-acetylmuramoyl-pentapeptide-transferase: mraY.
- Undecaprenyl-diphospho-N-acetylmuramoyl-L-alanyl-D-glutamyl-meso-2,6-diaminopimeloyl-D-alanyl-D-alanine => Undecaprenyl-diphospho-N-acetylmuramoyl-(N-acetylglucosamine)-L-alanyl-D-glutamyl-meso-2,6-diaminopimeloyl-D-alanyl-D-alanine. Undecaprenyl-diphospho-N-acetylmuramoyl-L-alanyl-D-glutamyl-meso-2,6-diaminopimeloyl-D-alanyl-D-alanine + UDP-N-acetyl-alpha-D-glucosamine <=> Undecaprenyl-diphospho-N-acetylmuramoyl-(N-acetylglucosamine)-L-alanyl-D-glutamyl-meso-2,6-diaminopimeloyl-D-alanyl-D-alanine + UDP (R05032, EC 2.4.1.227). Catalysed by UDP-N-acetylglucosamine--N-acetylmuramyl-(pentapeptide) pyrophosphoryl-undecaprenol N-acetylglucosamine transferase: murG.
- UDP-N-acetyl-3-(1-carboxyvinyl)-D-glucosamine => UDP-N-acetylmuramate. UDP-N-acetylmuramate + NADP+ <=> UDP-N-acetyl-3-(1-carboxyvinyl)-D-glucosamine + NADPH + H+ (R03192, EC 1.3.1.98). Catalysed by UDP-N-acetylmuramate dehydrogenase: murB.
- D-Alanine <=> D-Alanyl-D-alanine. ATP + 2 D-Alanine <=> ADP + Orthophosphate + D-Alanyl-D-alanine (R01150, EC 6.3.2.4). Catalysed by D-alanine-D-alanine ligase: ddlA (SpyM50702).
- di-trans,poly-cis-Undecaprenol => di-trans,poly-cis-Undecaprenyl phosphate. ATP + di-trans,poly-cis-Undecaprenol <=> ADP + di-trans,poly-cis-Undecaprenyl phosphate (R05626, EC 2.7.1.66). Catalysed by undecaprenol kinase: dgk (SpyM51479).
- trans,trans-Farnesyl diphosphate => di-trans,poly-cis-Undecaprenyl diphosphate. trans,trans-Farnesyl diphosphate + 8 Isopentenyl diphosphate <=> di-trans,poly-cis-Undecaprenyl diphosphate + 8 Diphosphate (R06447, EC 2.5.1.31). Catalysed by undecaprenyl diphosphate synthase: uppS (SpyM51648).
- di-trans,poly-cis-Undecaprenyl diphosphate => di-trans,poly-cis-Undecaprenyl phosphate. di-trans,poly-cis-Undecaprenyl diphosphate + H2O <=> di-trans,poly-cis-Undecaprenyl phosphate + Orthophosphate (R05627, EC 3.6.1.27). Catalysed by undecaprenyl-diphosphatase: bacA (SpyM50217); undecaprenyl-diphosphatase: SpyM51544.

Other genes on the map
- pbp1A (SpyM50436): putative penicillin-binding protein 1A [K05366; EC 2.4.99.28, 3.4.16.4]
- pbp2A (SpyM51715): penicillin-binding protein 2a [K12555; EC 2.4.99.28, 3.4.16.4]
- SpyM50971: putative D-alanyl-D-alanine carboxypeptidase [K07258; EC 3.4.16.4]
- SpyM50226: putative D-alanyl-D-alanine carboxypeptidase [K07258; EC 3.4.16.4]
- SpyM50343: putative D-alanyl-D-alanine carboxypeptidase [K07260; EC 3.4.17.14]
- pbp1B (SpyM50080): putative penicillin-binding protein 1B [K03693]
- pbpX (SpyM50425): putative penicillin binding protein 2x [K12556]
